MetaCyc:thiazole component of thiamine diphosphate biosynthesis III in an organism or community that the file does not name
Subsystem of Model Exported from COBRA Toolbox (emilpaulitz/PCM), a genome-scale metabolic model of an organism or community that the file does not name. It holds 4 reactions and 1 gene.

- Glycine + H+, proton + [Protein]-L-cysteine + NAD+ + 1.22095 prot_Q38814 -> 3 H2O, water + Nicotinamide + ADP-5-ethyl-4-methylthiazole-2-carboxylate + [Protein]-dehydroalanine in the chloroplast. NAD+:glycine ADP-D-ribosyltransferase (dehydroalanine-producing) (EC 2.4.2.60), encoded by At5g54770.
- H2O, water + ADP-5-ethyl-4-methylthiazole-2-carboxylate + 1.21148 prot_Q38814 -> Adenosine 5-monophosphate + 2 H+, proton + 2-(2-Carboxy-4-methylthiazol-5-yl)ethyl phosphate in the chloroplast. R10711, encoded by At5g54770.
- Adenosine 5-monophosphate + 2 H+, proton + 2-(2-Carboxy-4-methylthiazol-5-yl)ethyl phosphate + 0.730471 prot_Q38814 -> H2O, water + ADP-5-ethyl-4-methylthiazole-2-carboxylate in the chloroplast. (reversible), encoded by At5g54770.
- H+, proton + [Protein]-dehydroalanine + Hydrosulfide + 0.44695 prot_standard -> [Protein]-L-cysteine in the chloroplast. unknown reaction; added to make thiamine phostphate biosynthesis possible, no gene assigned.